Clostridium_beijerinckii_ATCC_35702_SA-1_SEED_model (marcelo-nd/bacarena_DF): Carbon fixation in photosynthetic organisms
Organism: Clostridium beijerinckii ATCC 35702
3 reactions and 13 genes.
The model file names no subsystems; reactions are grouped by the subsystem or pathway that their identifiers have in BiGG, VMH, KEGG or MetaCyc, so a group may be only a fragment of its pathway.

- Sedoheptulose 1,7-bisphosphate <=> Glycerone-phosphate + D-Erythrose4-phosphate in the cytosol_0. Sedoheptulose 1,7-bisphosphate D-glyceraldehyde-3-phosphate-lyase (EC 4.1.2.-, 4.1.2.13), encoded by fig|864803.3.peg.1985 or fig|864803.3.peg.3195.
- D-fructose-6-phosphate + Glyceraldehyde3-phosphate <=> D-Xylulose5-phosphate + D-Erythrose4-phosphate in the cytosol_0. D Fructose 6 phosphate D glyceraldehyde 3 phosphate glycolaldehyde transferase (EC 2.2.1.1), encoded by (fig|864803.3.peg.4879 or fig|864803.3.peg.2503 or fig|864803.3.peg.558 or fig|864803.3.peg.4680) or (fig|864803.3.peg.234 or fig|864803.3.peg.5116 or fig|864803.3.peg.572) or (fig|864803.3.peg.233 or fig|864803.3.peg.5117 or fig|864803.3.peg.571).
- H2O + Sedoheptulose 1,7-bisphosphate => Phosphate + Sedoheptulose7-phosphate in the cytosol_0. Sedoheptulose 1,7-bisphosphate 1-phosphohydrolase (EC 3.1.3.11, 3.1.3.37), encoded by fig|864803.3.peg.2197.